Cardiolipin Biosynthesis CL(i-13:0/14:0/22:0/a-25:0) (PW233173)

Organism: Homo sapiens
Category: Metabolic

Reactions among these elements:
1. Dihydroxyacetone phosphate + NADH => Glycerol 3-phosphate + NAD; catalysed by Glycerol-3-phosphate dehydrogenase [NAD(+)], cytoplasmic (GPD1)
2. Isotridecanoyl-CoA + Glycerol 3-phosphate => Coenzyme A + LysoPA(i-13:0/0:0); catalysed by Glycerol-3-phosphate acyltransferase (GPAM)

Proteins:
Glycerol-3-phosphate dehydrogenase [NAD(+)], cytoplasmic (GPD1, P21695); 1-Acyl-sn-glycerol-3-phosphate acyltransferase epsilon (AGPAT5, Q9NUQ2); Phosphatidate cytidylyltransferase 2 (CDS2, O95674); CDP-diacylglycerol--glycerol-3-phosphate 3-phosphatidyltransferase, mitochondrial (PGS1, Q32NB8); Phosphatidylglycerophosphatase and protein-tyrosine phosphatase 1 (PTPMT1, Q8WUK0); Cardiolipin synthase (CRLS1, Q9UJA2); Glycerol-3-phosphate acyltransferase

Genes in the diagram:
GPAM

Metabolites:
Coenzyme A; Cytidine monophosphate; Cytidine triphosphate; Dihydroxyacetone phosphate; Glycerol 3-phosphate; Hydrogen Ion; Isotridecanoyl-CoA; LysoPA(i-13:0/0:0); NAD; NADH; PG(16:0/16:0); Phosphate; Pyrophosphate; Tetradecanoyl-CoA ; Water

Summary:
Cardiolipin (CL) is an important component of the inner mitochondrial membrane where it constitutes about 20% of the total lipid composition. It is essential for the optimal function of numerous enzymes that are involved in mitochondrial energy metabolism (Wikipedia). Cardiolipin biosynthesis occurs mainly in the mitochondria, but there also exists an alternative synthesis route for CDP-diacylglycerol that takes place in the endoplasmic reticulum. This second route may supplement this pathway. All membrane-localized enzymes are coloured dark green in the image. First, dihydroxyacetone phosphate (or glycerone phosphate) from glycolysis is used by the cytosolic enzyme glycerol-3-phosphate dehydrogenase [NAD(+)] to synthesize sn-glycerol 3-phosphate. Second, the mitochondrial outer membrane enzyme glycerol-3-phosphate acyltransferase esterifies an acyl-group to the sn-1 position of sn-glycerol 3-phosphate to form 1-acyl-sn-glycerol 3-phosphate (lysophosphatidic acid or LPA). Third, the enzyme 1-acyl-sn-glycerol-3-phosphate acyltransferase converts LPA into phosphatidic acid (PA or 1,2-diacyl-sn-glycerol 3-phosphate) by esterifying an acyl-group to the sn-2 position of the glycerol backbone. PA is then transferred to the inner mitochondrial membrane to continue cardiolipin synthesis. Fourth, magnesium-dependent phosphatidate cytidylyltransferase catalyzes the conversion of PA into CDP-diacylglycerol. Fifth, CDP-diacylglycerol--glycerol-3-phosphate 3-phosphatidyltransferase synthesizes phosphatidylglycerophosphate (PGP). Sixth, phosphatidylglycerophosphatase and protein-tyrosine phosphatase dephosphorylates PGP to form phosphatidylglycerol (PG). Last, cardiolipin synthase catalyzes the synthesis of cardiolipin by transferring a phosphatidyl group from a second CDP-diacylglycerol to PG. It requires a divalent metal cation cofactor.

References:
PMID 16678169, PMID 21173190, PMID 22409430, PMID 16460752